One subsystem of 1206730.4 (emmamglass/ProbioticsAndWomensHealth), a genome-scale metabolic model of Nocardia higoensis NBRC 100133: 33 reactions and 47 genes.
The model file names no subsystems; reactions are grouped by the subsystem or pathway that their identifiers have in BiGG, VMH, KEGG or MetaCyc, so a group may be only a fragment of its pathway.
Identifiers like rop:ROP_30000 are KEGG genes, often of other species, which seem to stand in for this genome's matching genes.

1. 3-Mercaptopyruvate:cyanide sulfurtransferase, EC 2.8.1.2
   Sulfite + Mercaptopyruvate <-> Pyruvate + H2S2O3  (cytosol)
   Genes: rop:ROP_30000 or nad:NCTC11293_01371 or nfr:ERS450000_03126 or nfa:NFA_10240 or paut:Pdca_22760 or nfr:ERS450000_03388 or mye:AB431_15305 or gob:Gobs_1776

2. L-Cystine L-Cysteine-Lyase (Deaminating), EC 4.4.1.1, 4.4.1.8
   L-Cystine + H2O <-> Thiocysteine + NH3 + Pyruvate  (cytosol)
   Genes: fno:Fnod_0217 or pfs:PFLU_2239

3. O3-Acetyl-L-serine acetate-lyase (adding hydrogen sulfide), EC 2.5.1.47, 2.5.1.48
   H2S2O3 + O-Acetyl-L-serine <-> S-sulfocysteine + Acetate + H+  (cytosol)
   Genes: bcm:Bcenmc03_1014 or nfa:NFA_25640

4. Homoserine O-Succinyltransferase, EC 2.3.1.46
   L-Homoserine + Succinyl-CoA -> CoA + O-Succinyl-L-homoserine  (cytosol)
   Genes: nfa:NFA_9220 or req:REQ_42790

5. METBALT-RXN, EC 2.5.1.48, 4.3.1.-
   O-Succinyl-L-homoserine + H2O -> NH3 + Succinate + H+ + 2-Oxobutyrate  (cytosol)
   Genes: nfr:ERS450000_05088

6. O-Succinylhomoserine (Thiol)-Lyase, EC 2.5.1.48, 4.2.99.9
   L-Cysteine + O-Succinyl-L-homoserine -> (2R)-2-azaniumyl-4-{[(2R)-2-azaniumyl-2-carboxylatoethyl]sulfanyl}butanoate + Succinate + H+  (cytosol)
   Genes: nfr:ERS450000_05088

7. Beta-cystathionase, EC 4.4.1.8
   H2O + (2R)-2-azaniumyl-4-{[(2R)-2-azaniumyl-2-carboxylatoethyl]sulfanyl}butanoate -> NH3 + Pyruvate + Homocysteine  (cytosol)
   Genes: fno:Fnod_0217 or pfs:PFLU_2239

8. 5-Methyltetrahydropteroyltriglutamate---Homocysteine S-Methyltransferase, EC 2.1.1.14
   5-Methyltetrahydropteroyltri-L-glutamate + Homocysteine -> Tetrahydropteroyltri-L-glutamate + L-Methionine  (cytosol)
   Genes: nfa:NFA_52280 or gry:D7I44_01340 or noz:DMB37_10425

9. L-methionine:oxidized-thioredoxin S-oxidoreductase, EC 1.8.4.13, 1.8.4.14
   H2O + L-Methionine + trdox <-> L-Methionine S-oxide + trdrd  (cytosol)
   Genes: nfa:NFA_54350

10. 5-Methyltetrahydrofolate:L-homocysteine S-methyltransferase, EC 2.1.1.13
   Homocysteine + 5-Methyltetrahydrofolate <-> L-Methionine + Tetrahydrofolate  (cytosol)
   Genes: nfa:NFA_31930

11. Methionine Adenosyltransferase, EC 2.5.1.6
   H2O + ATP + L-Methionine -> Phosphate + PPi + S-Adenosyl-L-methionine + H+  (cytosol)
   Genes: nfa:NFA_36130

12. DNA (cytosine-5-)-methyltransferase, EC 2.1.1.37
   DNA cytosine + S-Adenosyl-L-methionine <-> DNA 5-methylcytosine + S-Adenosyl-homocysteine + H+  (cytosol)
   Genes: plk:CIK06_12005 or ank:AnaeK_3948 or amij:EQM06_00700 or kit:CFP65_0806 or nfa:NFA_2340

13. S-Adenosyl-L-homocysteine homocysteinylribohydrolase, EC 3.2.2.9
   H2O + S-Adenosyl-homocysteine <-> S-Ribosylhomocysteine + Adenine  (cytosol)
   Genes: bfm:BP422_16595

14. 5'-methylthioadenosine nucleosidase, EC 3.2.2.16, 3.2.2.9
   H2O + 5-Methylthioadenosine <-> 5-Methylthio-D-ribose + Adenine  (cytosol)
   Genes: bfm:BP422_16595

15. S-Methyl-5'-Thioadenosine:Phosphate S-Methyl-5-Thio-Alpha-D-Ribosyl-Transferase, EC 2.4.2.28
   methylthioribose-1-phosphate + Adenine -> Phosphate + 5-Methylthioadenosine  (cytosol)
   Genes: nfa:NFA_8440 or thef:E1B22_09150 or thep:DYI95_005460

16. Putrescine Aminopropyltransferase, EC 2.5.1.16
   Putrescine + S-Adenosylmethioninamine <-> 5-Methylthioadenosine + Spermidine + H+  (cytosol)
   Genes: nfr:ERS450000_00113

17. S-Adenosylmethioninamine:Spermidine 3-Aminopropyltransferase, EC 2.5.1.16, 2.5.1.22
   Spermine + H+ + 5-Methylthioadenosine <-> Spermidine + S-Adenosylmethioninamine  (cytosol)
   Genes: nfr:ERS450000_00113

18. ADENOSYLHOMOCYSTEINASE-RXN, EC 3.3.1.1
   H2O + S-Adenosyl-homocysteine <-> Adenosine + Homocysteine  (cytosol)
   Genes: nfa:NFA_46130 or osp:Odosp_1429

19. Acetyl-CoA:L-homoserine O-acetyltransferase, EC 2.3.1.31
   Acetyl-CoA + L-Homoserine -> CoA + O-Acetyl-L-homoserine  (cytosol)
   Genes: nfa:NFA_9220 or req:REQ_42790

20. O-Acetyl-L-Homoserine:Hydrogen Sulfide S-(3-Amino-3-Carboxypropyl)Transferase, EC 2.5.1.49, 4.2.99.10
   H2S + O-Acetyl-L-homoserine -> Homocysteine + Acetate  (cytosol)
   Genes: nfa:NFA_35960

21. O-Acetyl-L-Homoserine Succinate-Lyase (Adding Cysteine), EC 2.5.1.48
   L-Cysteine + O-Acetyl-L-homoserine -> Acetate + H+ + Cystathionine  (cytosol)
   Genes: nfr:ERS450000_05088

22. 5-Methylthio-5-deoxy-D-ribose-1-phosphate ketol-isomerase, EC 5.3.1.23
   methylthioribose-1-phosphate <-> methylthioribulose-1-phosphate  (cytosol)
   Genes: nfr:ERS450000_05388

23. S-Methyl-5-thio-D-ribulose-1-phosphate hydro-lyase, EC 4.2.1.109
   methylthioribulose-1-phosphate -> 2,3-diketo5-methylthio-1-phosphopentane + H2O  (cytosol)
   Genes: nfr:ERS450000_02673

24. 5-(Methylthio)-2,3-Dioxopentyl-Phosphate Phosphohydrolase (Isomerizing), EC 3.1.3.77
   2,3-diketo5-methylthio-1-phosphopentane + H2O -> 1,2-dihydroxy-3-keto-5-methylthiopentene + Phosphate  (cytosol)
   Genes: nfr:ERS450000_05386

25. 1,2-Dihydroxy-5-(Methylthio)Pent-1-En-3-One:Oxygen Oxidoreductase, EC 1.13.11.54
   O2 + 1,2-dihydroxy-3-keto-5-methylthiopentene -> 4-methylthio 2-oxobutyrate + Formate + 2 H+  (cytosol)
   Genes: nfa:NFA_14460 or nfa:NFA_45450

26. (R)-2-hydroxyacid:NAD+ oxidoreductase, EC 1.1.1.272, 1.1.1.337
   (2R)-3-Sulfolactate + NAD <-> NADH + H+ + 3-Sulfopyruvate  (cytosol)
   Genes: nfa:NFA_36620

27. L-Cysteate:2-oxoglutarate aminotransferase, EC 2.6.1.1
   L-Cysteate + 2-Oxoglutarate <-> 3-Sulfopyruvate + L-Glutamate  (cytosol)
   Genes: pmut:DPM13_18890 or dde:Dde_3596

28. 3-Sulfino-L-Alanine:2-Oxoglutarate Aminotransferase, EC 2.6.1.1
   3-Sulfinoalanine + 2-Oxoglutarate <-> 3-Sulfinopyruvate + L-Glutamate  (cytosol)
   Genes: pmut:DPM13_18890 or dde:Dde_3596

29. CGT, EC 2.6.1.1, 2.6.1.3
   Mercaptopyruvate + L-Glutamate <-> 2-Oxoglutarate + L-Cysteine  (cytosol)
   Genes: pmut:DPM13_18890 or dde:Dde_3596

30. L-Cysteine Hydrogen-Sulfide-Lyase (Deaminating; Pyruvate-Forming), EC 4.1.99.1, 4.4.1.1, 4.4.1.28
   H2O + L-Cysteine -> NH3 + Pyruvate + H+ + H2S  (cytosol)
   Genes: fno:Fnod_0217 or pfs:PFLU_2239

31. Cysteine Synthase, EC 2.5.1.47, 2.5.1.65
   H2S + O-Acetyl-L-serine -> Acetate + L-Cysteine  (cytosol)
   Genes: nfr:ERS450000_04736 or pfla:Pflav_073950

32. Cysteine Dioxygenase, EC 1.13.11.20
   O2 + L-Cysteine <-> H+ + 3-Sulfinoalanine  (cytosol)
   Genes: msd:MYSTI_00948

33. Serine Acetyltransferase, EC 2.3.1.30
   Acetyl-CoA + L-Serine <-> CoA + O-Acetyl-L-serine  (cytosol)
   Genes: cgd:CR3_0997 or mpl:Mpal_1220

Genes: nfa:NFA_35960, nfr:ERS450000_00113, plk:CIK06_12005, ank:AnaeK_3948, amij:EQM06_00700, kit:CFP65_0806, nfa:NFA_2340, bfm:BP422_16595, pmut:DPM13_18890, dde:Dde_3596, nfa:NFA_52280, gry:D7I44_01340, noz:DMB37_10425, bcm:Bcenmc03_1014, nfa:NFA_25640, nfa:NFA_8440, thef:E1B22_09150, thep:DYI95_005460, nfa:NFA_54350, nfr:ERS450000_05088, rop:ROP_30000, nad:NCTC11293_01371, nfr:ERS450000_03126, nfa:NFA_10240, paut:Pdca_22760, nfr:ERS450000_03388, mye:AB431_15305, gob:Gobs_1776, nfa:NFA_46130, osp:Odosp_1429, nfa:NFA_9220, req:REQ_42790, nfr:ERS450000_05388, fno:Fnod_0217, pfs:PFLU_2239, nfr:ERS450000_04736, pfla:Pflav_073950, nfa:NFA_36620, nfr:ERS450000_05386, cgd:CR3_0997, mpl:Mpal_1220, nfa:NFA_14460, nfa:NFA_45450, msd:MYSTI_00948, nfa:NFA_31930, nfr:ERS450000_02673, nfa:NFA_36130

Subsystem: Cysteine and methionine metabolism